One subsystem of GCA_003086385 (mjrimon/Sulfolobus-panGEM), a genome-scale metabolic model of an organism or community that the file does not name: 7 reactions.
The model file names no subsystems; reactions are grouped by the subsystem or pathway that their identifiers have in BiGG, VMH, KEGG or MetaCyc, so a group may be only a fragment of its pathway.

1. 2-dehydropantoate formaldehyde-lyase (3-methyl-2-oxobutanoate-forming), EC 2.1.2.11, 4.1.2.12
   Formaldehyde + 3-Methyl-2-oxobutanoate => 2-Dehydropantoate  (cytosol)
   KEGG R01216; MetaNetX MNXR94792

2. (R)-Pantoate:NADP+ 2-oxidoreductase, EC 1.1.1.169
   NADP + Pantoate <=> H+ + NADPH + 2-Dehydropantoate  (cytosol)
   KEGG R02472; MetaNetX MNXR97779

3. Pantothenate amidohydrolase, EC 3.5.1.22
   H2O + PAN <=> beta-Alanine + Pantoate  (cytosol)
   KEGG R02474; MetaNetX MNXR107532

4. N-[(R)-4'-Phosphopantothenoyl]-L-cysteine carboxy-lyase, EC 4.1.1.36
   H+ + (R)-4'-Phosphopantothenoyl-L-cysteine => CO2 + Phosphopantetheine  (cytosol)
   KEGG R03269; MetaNetX MNXR103098

5. ATP:pantetheine-4'-phosphate adenylyltransferase, EC 2.7.7.3
   ATP + Phosphopantetheine <=> PPi + Dephospho-CoA  (cytosol)
   KEGG R03035; MetaNetX MNXR95892

6. ATP:dephospho-CoA 3'-phosphotransferase, EC 2.7.1.24
   ATP + Dephospho-CoA => H+ + CoA + ADP  (cytosol)
   KEGG R00130; MetaNetX MNXR97762

7. ATP:pantothenate 4'-phosphotransferase, EC 2.7.1.33
   ATP + PAN => H+ + ADP + 4-phosphopantothenate  (cytosol)
   KEGG R03018; MetaNetX MNXR103050

Subsystem: Pantothenate and CoA biosynthesis